# Microbial metabolism in diverse environments - Wolbachia endosymbiont of Cimex lectularius
KEGG pathway wcl01120
Organism: Wolbachia endosymbiont of Cimex lectularius (Prokaryotes > Bacteria > Alphaproteobacteria > Wolbachia)
Derived from the reference map by orthology, which does not show that the pathway is active here.
Class: Pathway map

## CAM (Crassulacean acid metabolism), light (module M00169, complete in this genome)
Step 1: (S)-Malate <=> Pyruvate + CO2. (S)-Malate + NADP+ <=> Pyruvate + CO2 + NADPH + H+ (R00216, EC 1.1.1.40). Catalysed by malate dehydrogenase (oxaloacetate-decarboxylating)(NADP+): maeB (WCLE_006470).
Step 2: Pyruvate <=> Phosphoenolpyruvate. ATP + Pyruvate + Orthophosphate <=> AMP + Phosphoenolpyruvate + Diphosphate (R00206, EC 2.7.9.1). Catalysed by pyruvate, orthophosphate dikinase: ppdK (WCLE_003350).

## Reductive pentose phosphate cycle (Calvin cycle) (module M00165, partly present)
Step 1: CO2 + D-Ribulose 1,5-bisphosphate <=> 3-Phospho-D-glycerate. Reaction R00024. No gene is listed for this step.
Step 2: 3-Phospho-D-glycerate <=> 3-Phospho-D-glyceroyl phosphate. ATP + 3-Phospho-D-glycerate <=> ADP + 3-Phospho-D-glyceroyl phosphate (R01512, EC 2.7.2.3). Catalysed by phosphoglycerate kinase: pgk (WCLE_005530).
Step 3: 3-Phospho-D-glyceroyl phosphate <=> D-Glyceraldehyde 3-phosphate. D-Glyceraldehyde 3-phosphate + Orthophosphate + NAD+ <=> 3-Phospho-D-glyceroyl phosphate + NADH + H+ (R01061, EC 1.2.1.12). Catalysed by glyceraldehyde 3-phosphate dehydrogenase (phosphorylating): gap (WCLE_003940).
Step 4: D-Glyceraldehyde 3-phosphate <=> Glycerone phosphate (R01015, EC 5.3.1.1). Catalysed by triosephosphate isomerase (TIM): tpiA (WCLE_005750).
Step 5: D-Glyceraldehyde 3-phosphate + Glycerone phosphate <=> D-Fructose 1,6-bisphosphate. D-Fructose 1,6-bisphosphate <=> Glycerone phosphate + D-Glyceraldehyde 3-phosphate (R01068, EC 4.1.2.13). Catalysed by fructose-bisphosphate aldolase, class I: fbaB (WCLE_008790).
Step 6: D-Fructose 1,6-bisphosphate <=> D-Fructose 6-phosphate. D-Fructose 1,6-bisphosphate + H2O <=> D-Fructose 6-phosphate + Orthophosphate (R00762, EC 3.1.3.11). Catalysed by fructose-1,6-bisphosphatase II: glpX (WCLE_003290).
Step 7: D-Fructose 6-phosphate + D-Glyceraldehyde 3-phosphate <=> D-Erythrose 4-phosphate + D-Xylulose 5-phosphate (R01067, EC 2.2.1.1). Catalysed by transketolase: tkt (WCLE_007140).
Step 8: D-Erythrose 4-phosphate + Glycerone phosphate <=> Sedoheptulose 1,7-bisphosphate. Sedoheptulose 1,7-bisphosphate <=> Glycerone phosphate + D-Erythrose 4-phosphate (R01829, EC 4.1.2.13). Catalysed by fructose-bisphosphate aldolase, class I: fbaB.
Step 9: From the product of step 7: D-Erythrose 4-phosphate + D-Fructose 6-phosphate <=> Sedoheptulose 7-phosphate + D-Glyceraldehyde 3-phosphate. Sedoheptulose 7-phosphate + D-Glyceraldehyde 3-phosphate <=> D-Erythrose 4-phosphate + D-Fructose 6-phosphate (R08575, EC 2.2.1.2). Catalysed by transaldolase: tal (WCLE_005990).
Step 10: From the product of step 8: Sedoheptulose 1,7-bisphosphate <=> Sedoheptulose 7-phosphate. Reaction R01845. No gene is listed for this step.
Step 11: Sedoheptulose 7-phosphate + D-Glyceraldehyde 3-phosphate <=> D-Ribose 5-phosphate + D-Xylulose 5-phosphate (R01641, EC 2.2.1.1). Catalysed by transketolase: tkt.
Step 12: D-Ribose 5-phosphate <=> D-Ribulose 5-phosphate. Reaction R01056. No gene is listed for this step.
Step 13: From the product of step 11: D-Xylulose 5-phosphate <=> D-Ribulose 5-phosphate. D-Ribulose 5-phosphate <=> D-Xylulose 5-phosphate (R01529, EC 5.1.3.1). Catalysed by ribulose-phosphate 3-epimerase: rpe (WCLE_011390).
Step 14: D-Ribulose 5-phosphate <=> D-Ribulose 1,5-bisphosphate. Reaction R01523. No gene is listed for this step.

## Reductive citrate cycle (Arnon-Buchanan cycle) (module M00173, partly present)
Step 1: Acetyl-CoA <=> Pyruvate. Reaction R01196 or R10866. No gene is listed for this step.
Step 2: Pyruvate <=> Phosphoenolpyruvate. Reaction R00206 (ppdK), as in step 2 of module M00169.
Step 3: Phosphoenolpyruvate <=> Oxaloacetate. Reaction R00345. No gene is listed for this step.
Step 4: Oxaloacetate <=> (S)-Malate. (S)-Malate + NAD+ <=> Oxaloacetate + NADH + H+ (R00342, EC 1.1.1.37). Catalysed by malate dehydrogenase: mdh (WCLE_005380).
Step 5: (S)-Malate <=> Fumarate. (S)-Malate <=> Fumarate + H2O (R01082, EC 4.2.1.2). Catalysed by fumarate hydratase, class II: fumC (WCLE_005970).
Step 6: Fumarate <=> Succinate. Quinone + Succinate <=> Hydroquinone + Fumarate (R02164, EC 1.3.5.1). Catalysed by succinate dehydrogenase flavoprotein subunit: sdhA (WCLE_001240); succinate dehydrogenase iron-sulfur subunit: sdhB (WCLE_00480); succinate dehydrogenase cytochrome b subunit: sdhC (WCLE_003550); succinate dehydrogenase membrane anchor subunit: sdhD (WCLE_003540).
Step 7: Succinate <=> Succinyl-CoA. ATP + Succinate + CoA <=> ADP + Orthophosphate + Succinyl-CoA (R00405, EC 6.2.1.5). Catalysed by succinyl-CoA synthetase alpha subunit: sucD (WCLE_005100); succinyl-CoA synthetase beta subunit: sucC (WCLE_005090).
Step 8: Succinyl-CoA <=> 2-Oxoglutarate. Reaction R01197. No gene is listed for this step.
Step 9: 2-Oxoglutarate <=> Isocitrate. Isocitrate + NADP+ <=> 2-Oxoglutarate + CO2 + NADPH + H+ (R00267, EC 1.1.1.42). Catalysed by isocitrate dehydrogenase: icd (WCLE_001150).
Step 10: Isocitrate <=> cis-Aconitate. Isocitrate <=> cis-Aconitate + H2O (R01900, EC 4.2.1.3). Catalysed by aconitate hydratase: acnA (WCLE_00150).
Step 11: cis-Aconitate <=> Citrate. Citrate <=> cis-Aconitate + H2O (R01325, EC 4.2.1.3). Catalysed by aconitate hydratase: acnA.
Step 12: Citrate <=> (3S)-Citryl-CoA. Reaction R01322. No gene is listed for this step.
Step 13: (3S)-Citryl-CoA <=> Oxaloacetate + Acetyl-CoA. Reaction R00354. No gene is listed for this step.

## Further reactions
Propanoyl-CoA <=> (S)-Methylmalonyl-CoA. ATP + Propanoyl-CoA + HCO3- <=> ADP + Orthophosphate + (S)-Methylmalonyl-CoA (R01859, EC 6.4.1.3). Catalysed by propionyl-CoA carboxylase alpha subunit: pccA (WCLE_005660); propionyl-CoA carboxylase beta subunit: pccB (WCLE_003700).
Oxaloacetate + Acetyl-CoA <=> Citrate. Citrate + CoA <=> Acetyl-CoA + H2O + Oxaloacetate (R00351, EC 2.3.3.1). Catalysed by citrate synthase: gltA (WCLE_00370).
Isocitrate <=> Oxalosuccinate. Isocitrate + NADP+ <=> Oxalosuccinate + NADPH + H+ (R01899, EC 1.1.1.42). Catalysed by isocitrate dehydrogenase: icd.
Oxalosuccinate <=> 2-Oxoglutarate. Oxalosuccinate <=> 2-Oxoglutarate + CO2 (R00268, EC 1.1.1.42). Catalysed by isocitrate dehydrogenase: icd.
Glycine <=> L-Serine. 5,10-Methylenetetrahydrofolate + Glycine + H2O <=> Tetrahydrofolate + L-Serine (R00945, EC 2.1.2.1). Catalysed by glycine hydroxymethyltransferase: glyA (WCLE_006380).
2-Phospho-D-glycerate <=> Phosphoenolpyruvate. 2-Phospho-D-glycerate <=> Phosphoenolpyruvate + H2O (R00658, EC 4.2.1.11). Catalysed by enolase 1/2/3: eno (WCLE_011290).
10-Formyltetrahydrofolate <=> 5,10-Methenyltetrahydrofolate. 5,10-Methenyltetrahydrofolate + H2O <=> 10-Formyltetrahydrofolate + H+ (R01655, EC 3.5.4.9). Catalysed by methylenetetrahydrofolate dehydrogenase (NADP+) / methenyltetrahydrofolate cyclohydrolase: folD (WCLE_004300).
5,10-Methenyltetrahydrofolate <=> 5,10-Methylenetetrahydrofolate. 5,10-Methylenetetrahydrofolate + NADP+ <=> 5,10-Methenyltetrahydrofolate + NADPH (R01220, EC 1.5.1.5). Catalysed by methylenetetrahydrofolate dehydrogenase (NADP+) / methenyltetrahydrofolate cyclohydrolase: folD.
(2R)-3-Sulfolactate <=> 3-Sulfopyruvate. (2R)-3-Sulfolactate + NAD+ <=> 3-Sulfopyruvate + NADH + H+ (R07136, EC 1.1.1.37). Catalysed by malate dehydrogenase: mdh.
L-Aspartate <=> 4-Phospho-L-aspartate. ATP + L-Aspartate <=> ADP + 4-Phospho-L-aspartate (R00480, EC 2.7.2.4). Catalysed by aspartate kinase: lysC (WCLE_00310).
4-Phospho-L-aspartate <=> L-Aspartate 4-semialdehyde. L-Aspartate 4-semialdehyde + Orthophosphate + NADP+ <=> 4-Phospho-L-aspartate + NADPH + H+ (R02291, EC 1.2.1.11). Catalysed by aspartate-semialdehyde dehydrogenase: asd (WCLE_010300).
(Z)-But-2-ene-1,2,3-tricarboxylate <=> (2S,3R)-3-Hydroxybutane-1,2,3-tricarboxylate. (2S,3R)-3-Hydroxybutane-1,2,3-tricarboxylate <=> (Z)-But-2-ene-1,2,3-tricarboxylate + H2O (R04425, EC 4.2.1.99). Catalysed by aconitate hydratase A / 2-methylisocitrate dehydratase: acnA.
Pyruvate <=> Acetyl-CoA. Pyruvate + CoA + NAD+ <=> Acetyl-CoA + CO2 + NADH + H+ (R00209, EC 1.2.1.104). Catalysed by pyruvate dehydrogenase E1 component subunit alpha: pdhA (WCLE_00840); pyruvate dehydrogenase E1 component subunit beta: pdhB (WCLE_002580); dihydrolipoyl dehydrogenase: lpd (WCLE_002730), lpd (WCLE_011520); pyruvate dehydrogenase E2 component (dihydrolipoyllysine-residue acetyltransferase): pdhC (WCLE_004220).
L-Glutamate <=> 2-Oxoglutarate. L-Glutamate + NAD+ + H2O <=> 2-Oxoglutarate + Ammonia + NADH + H+ (R00243, EC 1.4.1.2). Catalysed by glutamate dehydrogenase: gdh (WCLE_005190).
2-Oxoglutarate <=> Succinyl-CoA. 2-Oxoglutarate + CoA + NAD+ <=> Succinyl-CoA + CO2 + NADH + H+ (R08549, EC 1.2.1.105). Catalysed by 2-oxoglutarate dehydrogenase E1 component: sucA (WCLE_007840); dihydrolipoyl dehydrogenase: lpd; 2-oxoglutarate dehydrogenase E2 component (dihydrolipoamide succinyltransferase): sucB (WCLE_010890).
L-Glutamate <=> L-Glutamyl-tRNA(Glu). tRNA(Glu) + L-Glutamate + ATP <=> L-Glutamyl-tRNA(Glu) + Diphosphate + AMP (R05578, EC 6.1.1.17). Catalysed by glutamyl-tRNA synthetase: gltX (WCLE_005640), gltX (WCLE_006680).
5-Aminolevulinate <=> Porphobilinogen. 2 5-Aminolevulinate <=> Porphobilinogen + 2 H2O (R00036, EC 4.2.1.24). Catalysed by porphobilinogen synthase: hemB (WCLE_001730).
Porphobilinogen <=> Hydroxymethylbilane. 4 Porphobilinogen + H2O <=> Hydroxymethylbilane + 4 Ammonia (R00084, EC 2.5.1.61). Catalysed by hydroxymethylbilane synthase: hemC (WCLE_001910).
Hydroxymethylbilane <=> Uroporphyrinogen III. Hydroxymethylbilane <=> Uroporphyrinogen III + H2O (R03165, EC 4.2.1.75). Catalysed by uroporphyrinogen-III synthase: hemD (WCLE_010450).
D-Ribose 5-phosphate <=> 5-Phospho-alpha-D-ribose 1-diphosphate. ATP + D-Ribose 5-phosphate <=> AMP + 5-Phospho-alpha-D-ribose 1-diphosphate (R01049, EC 2.7.6.1). Catalysed by ribose-phosphate pyrophosphokinase: prsA (WCLE_010500).
L-Serine <=> 5,10-Methylenetetrahydromethanopterin. L-Serine + 5,6,7,8-Tetrahydromethanopterin <=> 5,10-Methylenetetrahydromethanopterin + Glycine + H2O (R09099, EC 2.1.2.1). Catalysed by glycine hydroxymethyltransferase: glyA.
2-Phospho-D-glycerate <=> 3-Phospho-D-glycerate (R01518, EC 5.4.2.12). Catalysed by 2,3-bisphosphoglycerate-independent phosphoglycerate mutase: gpmI (WCLE_011670).
4-Hydroxybenzoate <=> Phenol. 4-Hydroxybenzoate <=> Phenol + CO2 (R01238, EC 4.1.1.61). Catalysed by flavin prenyltransferase: ubiX (WCLE_004290).
L-Aspartate 4-semialdehyde <=> (2S,4S)-4-Hydroxy-2,3,4,5-tetrahydrodipicolinate. L-Aspartate 4-semialdehyde + Pyruvate <=> (2S,4S)-4-Hydroxy-2,3,4,5-tetrahydrodipicolinate + H2O (R10147, EC 4.3.3.7). Catalysed by 4-hydroxy-tetrahydrodipicolinate synthase: dapA (WCLE_010620).
Ammonia <=> L-Glutamine. ATP + L-Glutamate + Ammonia <=> ADP + Orthophosphate + L-Glutamine (R00253, EC 6.3.1.2). Catalysed by glutamine synthetase: glnA (WCLE_012560).
D-Fructose 1-phosphate <=> Glycerone phosphate. D-Fructose 1-phosphate <=> Glycerone phosphate + D-Glyceraldehyde (R02568, EC 4.1.2.13). Catalysed by fructose-bisphosphate aldolase, class I: fbaB.
Pyridoxamine <=> Pyridoxal. Pyridoxamine + H2O + Oxygen <=> Pyridoxal + Ammonia + Hydrogen peroxide (R01710, EC 1.4.3.5). Catalysed by pyridoxamine 5'-phosphate oxidase: pdxH (WCLE_003750).
Pyridoxine <=> Pyridoxal. Pyridoxine + Oxygen <=> Pyridoxal + Hydrogen peroxide (R01711, EC 1.4.3.5). Catalysed by pyridoxamine 5'-phosphate oxidase: pdxH.
N-Succinyl-LL-2,6-diaminoheptanedioate <=> LL-2,6-Diaminoheptanedioate. N-Succinyl-LL-2,6-diaminoheptanedioate + H2O <=> Succinate + LL-2,6-Diaminoheptanedioate (R02734, EC 3.5.1.18). Catalysed by succinyl-diaminopimelate desuccinylase: dapE (WCLE_001030).
LL-2,6-Diaminoheptanedioate <=> meso-2,6-Diaminoheptanedioate (R02735, EC 5.1.1.7). Catalysed by diaminopimelate epimerase: dapF (WCLE_005110).
2,3,4,5-Tetrahydrodipicolinate <=> (2S,4S)-4-Hydroxy-2,3,4,5-tetrahydrodipicolinate. 2,3,4,5-Tetrahydrodipicolinate + NAD+ + H2O <=> (2S,4S)-4-Hydroxy-2,3,4,5-tetrahydrodipicolinate + NADH + H+ (R04198, EC 1.17.1.8). Catalysed by 4-hydroxy-tetrahydrodipicolinate reductase: dapB (WCLE_00790).
2,3,4,5-Tetrahydrodipicolinate <=> (2S,4S)-4-Hydroxy-2,3,4,5-tetrahydrodipicolinate. 2,3,4,5-Tetrahydrodipicolinate + NADP+ + H2O <=> (2S,4S)-4-Hydroxy-2,3,4,5-tetrahydrodipicolinate + NADPH + H+ (R04199, EC 1.17.1.8). Catalysed by 4-hydroxy-tetrahydrodipicolinate reductase: dapB.
2,3,4,5-Tetrahydrodipicolinate <=> N-Succinyl-2-L-amino-6-oxoheptanedioate. Succinyl-CoA + 2,3,4,5-Tetrahydrodipicolinate + H2O <=> CoA + N-Succinyl-2-L-amino-6-oxoheptanedioate (R04365, EC 2.3.1.117). Catalysed by 2,3,4,5-tetrahydropyridine-2,6-dicarboxylate N-succinyltransferase: dapD (WCLE_006710).
N-Succinyl-LL-2,6-diaminoheptanedioate <=> N-Succinyl-2-L-amino-6-oxoheptanedioate. N-Succinyl-LL-2,6-diaminoheptanedioate + 2-Oxoglutarate <=> N-Succinyl-2-L-amino-6-oxoheptanedioate + L-Glutamate (R04475, EC 2.6.1.17). Catalysed by acetylornithine/N-succinyldiaminopimelate aminotransferase: argD (WCLE_004260), argD (WCLE_009450).

## Modules complete in this genome
CAM (Crassulacean acid metabolism), light (M00169)
